AGORA2 Staphylococcus aureus HI010B: Fatty acid oxidation
Organism: Staphylococcus aureus HI010B
9 reactions and 8 genes.

1. acetyl-CoA C-acyltransferase (butanoyl-CoA) (r) (ACACT2r), EC 2.3.1.16
   Acetyl-CoA + Butanoyl-CoA ⇌ 3-Oxohexanoyl-CoA + CoA  (cytosol)
   Genes: (SUY_RS05375 or SUY_RS07055 or SUY_RS06010) or (SUY_RS06010 or SUY_RS07055)

2. acetyl-CoA C-acyltransferase (hexanoyl-CoA) (r) (ACACT3r), EC 2.3.1.16
   Acetyl-CoA + Hexanoyl-CoA (n-C6:0CoA) ⇌ 3-Oxooctanoyl-CoA + CoA  (cytosol)
   Genes: SUY_RS07055 or SUY_RS05375 or SUY_RS06010

3. acetyl-CoA C-acyltransferase (octanoyl-CoA) (r) (ACACT4r), EC 2.3.1.16
   Acetyl-CoA + Octanoyl-CoA (n-C8:0CoA) ⇌ 3-Oxodecanoyl-CoA + CoA  (cytosol)
   Genes: SUY_RS06010 or SUY_RS05375 or SUY_RS07055

4. acetyl-CoA C-acyltransferase (decanoyl-CoA) (r) (ACACT5r), EC 2.3.1.16
   Acetyl-CoA + Decanoyl-CoA (n-C10:0CoA) ⇌ 3-Oxododecanoyl-CoA + CoA  (cytosol)
   Genes: SUY_RS06010 or SUY_RS05375 or SUY_RS07055

5. acetyl-CoA C-acyltransferase (dodecanoyl-CoA) (r) (ACACT6r), EC 2.3.1.16
   Acetyl-CoA + Dodecanoyl-CoA (n-C12:0CoA) ⇌ 3-Oxotetradecanoyl-CoA + CoA  (cytosol)
   Genes: SUY_RS07055 or SUY_RS05375 or SUY_RS06010

6. acetyl-CoA C-acyltransferase (tetradecanoyl-CoA) (r) (ACACT7r), EC 2.3.1.16
   Acetyl-CoA + Tetradecanoyl-CoA (n-C14:0CoA) ⇌ 3-oxopalmitoyl-CoA(4-) + CoA  (cytosol)
   Genes: SUY_RS06010 or SUY_RS05375 or SUY_RS07055

7. Acetyl Coenzyme A Carboxylase (ACCOAC), EC 6.4.1.2
   Acetyl-CoA + ATP + Bicarbonate → ADP + H+ + Malonyl-CoA + phosphate  (cytosol)
   Genes: SUY_RS12190 or SUY_RS12195

8. Malonyl Coenzyme A-Acp Transacylase (MCOATA), EC 2.3.1.85
   acyl carrier protein + Malonyl-CoA ⇌ CoA + Malonyl-[acyl-carrier protein]  (cytosol)
   Genes: SUY_RS10010

9. Acetyl Coenzyme A Acp Transacylase (ACOATA), EC 2.3.1.38
   acyl carrier protein + Acetyl-CoA ⇌ Acetyl-ACP + CoA  (cytosol)
   Genes: SUY_RS08795 and SUY_RS08800